A KEGG organism pathway
Organism: Streptomyces sp. Go-475 (Prokaryotes > Bacteria > Actinomycetota > Streptomyces)
The steps and any description are KEGG's general ones. This genome's genes are matched to them by orthology.
Only part of this genome's gene assignments is listed here.

Reactions:
* Urea => CO2. Urea + H2O <=> CO2 + 2 Ammonia (R00131, EC 3.5.1.5). Catalysed by urease subunit alpha: ureC1 (C1703_04700), ureC2 (C1703_27970); urease subunit beta: ureB (C1703_04705); urease subunit gamma: ureA1 (C1703_04710); urease subunit gamma/beta: ureA2 (C1703_27965).
* Urea => HCO3-. Urea + 2 H2O <=> HCO3- + 2 Ammonia (R13420, EC 3.5.1.5). Catalysed by urease subunit alpha: ureC1, ureC2; urease subunit beta: ureB; urease subunit gamma: ureA1; urease subunit gamma/beta: ureA2.

This pathway is Atrazine degradation - Streptomyces sp. Go-475.
KEGG pathway stpg00791
Class: Metabolism > Xenobiotics biodegradation and metabolism
